# Cardiolipin Biosynthesis CL(i-12:0/a-13:0/a-15:0/i-21:0)[rac] (SMP0408246)

Organism: Mus musculus
Category: Metabolite Pathway / Metabolic

## Summary
Cardiolipin (CL) is an important component of the inner mitochondrial membrane where it constitutes about 20% of the total lipid composition. It is essential for the optimal function of numerous enzymes that are involved in mitochondrial energy metabolism (Wikipedia). Cardiolipin biosynthesis occurs mainly in the mitochondria, but there also exists an alternative synthesis route for CDP-diacylglycerol that takes place in the endoplasmic reticulum. This second route may supplement this pathway. All membrane-localized enzymes are coloured dark green in the image. First, dihydroxyacetone phosphate (or glycerone phosphate) from glycolysis is used by the cytosolic enzyme glycerol-3-phosphate dehydrogenase [NAD(+)] to synthesize sn-glycerol 3-phosphate. Second, the mitochondrial outer membrane enzyme glycerol-3-phosphate acyltransferase esterifies an acyl-group to the sn-1 position of sn-glycerol 3-phosphate to form 1-acyl-sn-glycerol 3-phosphate (lysophosphatidic acid or LPA). Third, the enzyme 1-acyl-sn-glycerol-3-phosphate acyltransferase converts LPA into phosphatidic acid (PA or 1,2-diacyl-sn-glycerol 3-phosphate) by esterifying an acyl-group to the sn-2 position of the glycerol backbone. PA is then transferred to the inner mitochondrial membrane to continue cardiolipin synthesis. Fourth, magnesium-dependent phosphatidate cytidylyltransferase catalyzes the conversion of PA into CDP-diacylglycerol. Fifth, CDP-diacylglycerol--glycerol-3-phosphate 3-phosphatidyltransferase synthesizes phosphatidylglycerophosphate (PGP). Sixth, phosphatidylglycerophosphatase and protein-tyrosine phosphatase dephosphorylates PGP to form phosphatidylglycerol (PG). Last, cardiolipin synthase catalyzes the synthesis of cardiolipin by transferring a phosphatidyl group from a second CDP-diacylglycerol to PG. It requires a divalent metal cation cofactor.

## References
PMID 3027100, PMID 3755721, PMID 3015943, PMID 1721057, PMID 16682971, PMID 16141072